One subsystem of Path2Models BMID000000141468, a genome-scale metabolic model of Caenorhabditis elegans: 20 reactions and 9 genes.
The model assigns no subsystems; reactions are grouped by the KEGG pathway of their KEGG reaction, so a group may be only a fragment of its pathway. Arrows are two-way because the pipeline did not curate directions.

reaction | equation | compartment | EC | gene rule | PMID
dihydrofolate:NADP+ oxidoreductase | H(+) + NADPH + folate <=> dihydrofolate(2-) + NADP(+) | intracellular | 1.5.1.3 | CELE_C36B1_7 | -
5,6,7,8-tetrahydrofolate:NAD+ oxidoreductase | H(+) + NADH(2-) + dihydrofolate(2-) <=> (6S)-5,6,7,8-tetrahydrofolate + NAD(+) | intracellular | 1.5.1.3 | CELE_C36B1_7 | -
dihydrofolate:NAD+ oxidoreductase | H(+) + NADH(2-) + folate <=> dihydrofolate(2-) + NAD(+) | intracellular | 1.5.1.3 | CELE_C36B1_7 | -
5,6,7,8-tetrahydrofolate:NADP+ oxidoreductase | H(+) + dihydrofolate(2-) + NADPH <=> NADP(+) + (6S)-5,6,7,8-tetrahydrofolate | intracellular | 1.5.1.3 | CELE_C36B1_7 | -
5,6,7,8-tetrahydrofolate:NADP+ oxidoreductase | 2 H(+) + 2 NADPH + folate <=> 2 NADP(+) + (6S)-5,6,7,8-tetrahydrofolate | intracellular | 1.5.1.3 | CELE_C36B1_7 | -
5,6,7,8-tetrahydrobiopterin:NADP+ oxidoreductase | 5,6,7,8-tetrahydrobiopterin + NADP(+) <=> H(+) + D-erythro-7,8-dihydrobiopterin + NADPH | intracellular | 1.14.16.1, 1.5.1.3, 1.5.1.34 | CELE_T03F6_1 | -
5,6,7,8-tetrahydrobiopterin:NAD+ oxidoreductase | 5,6,7,8-tetrahydrobiopterin + NAD(+) <=> H(+) + NADH(2-) + D-erythro-7,8-dihydrobiopterin | intracellular | 1.5.1.34 | CELE_T03F6_1 | -
5,6,7,8-tetrahydrofolate:NAD+ oxidoreductase | 2 H(+) + 2 NADH(2-) + folate <=> (6S)-5,6,7,8-tetrahydrofolate + 2 NAD(+) | intracellular | 1.5.1.3 | CELE_C36B1_7 | -
Tetrahydrofolate:L-glutamate gamma-ligase (ADP-forming) | ATP + (6S)-5,6,7,8-tetrahydrofolate + L-glutamate <=> a tetrahydrofolate-glutamate + ADP + phosphate | intracellular | 6.3.2.17 | CELE_F25B5_6 | -
7,8-dihydropteroate:L-glutamate ligase (ADP-forming) | H(+) + dihydrofolate(2-) + ADP + phosphate <=> ATP + L-glutamate + 7,8-dihydropteroate | intracellular | 6.3.2.12, 6.3.2.17 | CELE_F25B5_6 | -
Tetrahydrofolyl-[Glu](n):L-glutamate gamma-ligase (ADP-forming) | Tetrahydrofolyl-[Glu](n) + ATP + L-glutamate <=> Tetrahydrofolyl-[Glu](n) + ADP + phosphate | intracellular | 6.3.2.17 | CELE_F25B5_6 | -
GTP 8,9-hydrolase | H(+) + H2O + GTP <=> Formamidopyrimidine nucleoside triphosphate | intracellular | 3.5.4.16 | CELE_F32G8_6 | -
formamidopyrimidine nucleoside triphosphate amidohydrolase | H2O + Formamidopyrimidine nucleoside triphosphate <=> 2 H(+) + formate + triaminopyrimidine triphosphate | intracellular | 3.5.4.16 | CELE_F32G8_6 | -
2,5-Diaminopyrimidine nucleoside triphosphate mutase | H(+) + triaminopyrimidine triphosphate <=> 2,5-Diamino-6-(5'-triphosphoryl-3',4'-trihydroxy-2'-oxopentyl)- amino-4-oxopyrimidine | intracellular | 3.5.4.16 | CELE_F32G8_6 | -
2-Amino-4-hydroxy-6-(erythro-1,2,3-trihydroxypropyl) dihydropteridine triphosphate hydrolase | H(+) + H2O + 7,8-dihydroneopterin 3'-triphosphate(4-) <=> 2,5-Diamino-6-(5'-triphosphoryl-3',4'-trihydroxy-2'-oxopentyl)- amino-4-oxopyrimidine | intracellular | 3.5.4.16 | CELE_F32G8_6 | -
GTP 8,9-lyase (cyclic pyranopterin monophosphate-forming) | H2O + GTP <=> diphosphate(3-) + cyclic pyranopterin monophosphate hydrate | intracellular | 4.1.99.18 | CELE_F49H6_5 | -
R09395 | cyclic pyranopterin monophosphate hydrate + 2 a sulfur acceptor <=> Molybdopterin | intracellular | - | CELE_K10D2_7 or CELE_T27A3_6 | -
2-Amino-4-hydroxy-6-(erythro-1,2,3-trihydroxypropyl) dihydropteridine triphosphate phosphohydrolase (alkaline optimum) | 3 H2O + 7,8-dihydroneopterin 3'-triphosphate(4-) <=> 2 H(+) + 3 phosphate + 7,8-dihydroneopterin | intracellular | 3.1.3.1 | CELE_Y105C5B_3 | -
2-amino-4-hydroxy-6-(erythro-1,2,3-trihydroxypropyl) dihydropteridine triphosphate lyase | H(+) + triphosphate(4-) + 6-pyruvoyl-5,6,7,8-tetrahydropterin <=> H(+) + 7,8-dihydroneopterin 3'-triphosphate(4-) | intracellular | 4.2.3.12 | CELE_B0041_6 | -
7,8-dihydroneopterin 3'-triphosphate acetaldehyde-lyase (6-carboxy-5,6,7,8-tetrahydropterin and triphosphate-forming) | H(+) + H2O + 7,8-dihydroneopterin 3'-triphosphate(4-) <=> 2 H(+) + 6-carboxy-5,6,7,8-tetrahydropterin + triphosphate(4-) + acetaldehyde | intracellular | 4.1.2.50 | CELE_B0041_6 | -

Genes: CELE_C36B1_7, CELE_F25B5_6, CELE_T03F6_1, CELE_F32G8_6, CELE_Y105C5B_3, CELE_B0041_6, CELE_F49H6_5, CELE_K10D2_7, CELE_T27A3_6

Subsystem: Folate biosynthesis